Reactions with no subsystem in Micromonospora maris AB-18-032 (part 1 of 2)
Subsystem of KBase model GCF_000204155.1, a genome-scale metabolic model of Micromonospora maris AB-18-032. It holds 223 reactions and 266 genes.

- ATP + CoA + fa6 → PPi + AMP + fa6coa in the cytosol. FACOAL160(ISO) (EC 6.2.1.3), encoded by VAB18032_RS20065 and VAB18032_RS14260 and VAB18032_RS17415 and VAB18032_RS30195 and VAB18032_RS14265 and VAB18032_RS20040 and VAB18032_RS20055 and VAB18032_RS02610 and VAB18032_RS16345 and VAB18032_RS13025 and VAB18032_RS02525 and VAB18032_RS17520 and VAB18032_RS00765 and VAB18032_RS14270 and VAB18032_RS22100 and VAB18032_RS02570 and VAB18032_RS09235 and VAB18032_RS19990 and VAB18032_RS13120 and VAB18032_RS02690 and VAB18032_RS17430 and VAB18032_RS21640.
- fa6coa + 1-isohexadecanoyl-sn-glycerol 3-phosphate → CoA + H+ + 1,2-diisohexadecanoyl-sn-glycerol 3-phosphate in the cytosol. isohexadecanoyl-1-acylglycerol-3-phosphate O-acyltransferase (EC 2.3.1.51), encoded by VAB18032_RS06825 and VAB18032_RS23530 and VAB18032_RS24940 and VAB18032_RS24120.
- CTP + 1,2-diisohexadecanoyl-sn-glycerol 3-phosphate ⇌ PPi + H+ + CDP-1,2-diisohexadecanoylglycerol in the cytosol. isohexadecanoyl-phosphatidate cytidylyltransferase (EC 2.7.7.41), encoded by VAB18032_RS07150.
- L-Serine + CDP-1,2-diisohexadecanoylglycerol → CMP + 2 H+ + Diisohexadecanoylphosphatidylserine in the cytosol. isohexadecanoyl-CDPdiacylglycerol-serine O-phosphatidyltransferase (EC 2.7.8.8), encoded by VAB18032_RS25715.
- 2 H+ + Diisohexadecanoylphosphatidylserine ⇌ CO2 + Diisohexadecanoylphosphatidylethanolamine in the cytosol. isohexadecanoyl-phosphatidylserine decarboxylase (EC 4.1.1.65), encoded by VAB18032_RS25710.
- Glycerol-3-phosphate + CDP-1,2-diisohexadecanoylglycerol ⇌ CMP + Diisohexadecanoylphosphatidylglycerophosphate in the cytosol. isohexadecanoyl-CDPdiacylglycerol:sn-glycerol-3-phosphate 3-phosphatidyltransferase (EC 2.7.8.5), encoded by VAB18032_RS16070 and VAB18032_RS07565 and VAB18032_RS09955 and VAB18032_RS21940.
- Glycerol-3-phosphate + fa6coa → CoA + 1-isohexadecanoyl-sn-glycerol 3-phosphate in the cytosol. isohexadecanoyl-glycerol-3-phosphate O-acyltransferase (EC 2.3.1.15), encoded by VAB18032_RS06935.
- CoA + 2 H+ + 14-methyl-pentadecanoyl-ACP ⇌ fa6coa + ACP in the cytosol. 14-methyl-pentadecanoyl-ACP:[acyl-carrier-protein] transferase (EC 2.3.1.0), encoded by VAB18032_RS13710 and VAB18032_RS12395 and VAB18032_RS19985 and VAB18032_RS12390 and VAB18032_RS11765 and VAB18032_RS22760 and VAB18032_RS21010 and VAB18032_RS11755.
- CoA + Myristoyl-ACP ⇌ Myristoyl-CoA + ACP in the cytosol. [Acyl-carrier-protein] acetyltransferase, encoded by VAB18032_RS13710 and VAB18032_RS12395 and VAB18032_RS19985 and VAB18032_RS12390 and VAB18032_RS11765 and VAB18032_RS22760 and VAB18032_RS21010 and VAB18032_RS11755.
- Glycerol-3-phosphate + Myristoyl-CoA → CoA + 1-tetradecanoyl-sn-glycerol 3-phosphate in the cytosol. myristoyl-glycerol-3-phosphate O-acyltransferase (EC 2.3.1.15), encoded by VAB18032_RS06935.
- H+ + Myristoyl-CoA + 1-tetradecanoyl-sn-glycerol 3-phosphate → CoA + 1,2-ditetradecanoyl-sn-glycerol 3-phosphate in the cytosol. myristoyl-1-acylglycerol-3-phosphate O-acyltransferase (EC 2.3.1.51), encoded by VAB18032_RS06825 and VAB18032_RS23530 and VAB18032_RS24940 and VAB18032_RS24120.
- CoA + H+ + Octodecanoyl-ACP ⇌ strcoa + ACP in the cytosol. stearyl-ACP:[acyl-carrier-protein] transferase (EC 2.3.1.3), encoded by VAB18032_RS13710 and VAB18032_RS12395 and VAB18032_RS19985 and VAB18032_RS12390 and VAB18032_RS11765 and VAB18032_RS22760 and VAB18032_RS21010 and VAB18032_RS11755.
- H+ + strcoa + 1-octadecanoyl-sn-glycerol 3-phosphate → CoA + 1,2-dioctadecanoyl-sn-glycerol 3-phosphate in the cytosol. stearoyl-1-acylglycerol-3-phosphate O-acyltransferase (EC 2.3.1.51), encoded by VAB18032_RS06825 and VAB18032_RS23530 and VAB18032_RS24940 and VAB18032_RS24120.
- CoA + 2 H+ + 13-methyl-tetra-decanoyl-ACP ⇌ fa3coa + ACP in the cytosol. 13-methyl-tetra-decanoyl-ACP:[acyl-carrier-protein] transferase (EC 2.3.1.0), encoded by VAB18032_RS13710 and VAB18032_RS12395 and VAB18032_RS19985 and VAB18032_RS12390 and VAB18032_RS11765 and VAB18032_RS22760 and VAB18032_RS21010 and VAB18032_RS11755.
- Glycerol-3-phosphate + fa3coa → CoA + 1-isopentadecanoyl-sn-glycerol 3-phosphate in the cytosol. isopentadecanoyl-glycerol-3-phosphate O-acyltransferase (EC 2.3.1.15), encoded by VAB18032_RS06935.
- fa3coa + 1-isopentadecanoyl-sn-glycerol 3-phosphate → CoA + H+ + 1,2-diisopentadecanoyl-sn-glycerol 3-phosphate in the cytosol. isopentadecanoyl-1-acylglycerol-3-phosphate O-acyltransferase (EC 2.3.1.51), encoded by VAB18032_RS06825 and VAB18032_RS23530 and VAB18032_RS24940 and VAB18032_RS24120.
- CTP + 1,2-diisopentadecanoyl-sn-glycerol 3-phosphate ⇌ PPi + H+ + CDP-1,2-diisopentadecanoylglycerol in the cytosol. isopentadecanoyl-phosphatidate cytidylyltransferase (EC 2.7.7.41), encoded by VAB18032_RS07150.
- Glycerol-3-phosphate + CDP-1,2-diisopentadecanoylglycerol ⇌ CMP + Diisopentadecanoylphosphatidylglycerophosphate in the cytosol. isopentadecanoyl-CDPdiacylglycerol:sn-glycerol-3-phosphate 3-phosphatidyltransferase (EC 2.7.8.5), encoded by VAB18032_RS16070 and VAB18032_RS07565 and VAB18032_RS09955 and VAB18032_RS21940.
- L-Serine + CDP-1,2-diisopentadecanoylglycerol → CMP + 2 H+ + Diisopentadecanoylphosphatidylserine in the cytosol. isopentadecanoyl-CDPdiacylglycerol-serine O-phosphatidyltransferase (EC 2.7.8.8), encoded by VAB18032_RS25715.
- 2 H+ + Diisopentadecanoylphosphatidylserine ⇌ CO2 + Diisopentadecanoylphosphatidylethanolamine in the cytosol. isopentadecanoyl-phosphatidylserine decarboxylase (EC 4.1.1.65), encoded by VAB18032_RS25710.
- 2-Methylbutyryl-CoA + ACP ⇌ CoA + H+ + 2-methylbutyryl-ACP in the cytosol. 2-methylbutanoyl-CoA:[acyl-carrier-protein] transferase (EC 2.3.1.0), encoded by VAB18032_RS13710 and VAB18032_RS12395 and VAB18032_RS19985 and VAB18032_RS12390 and VAB18032_RS11765 and VAB18032_RS22760 and VAB18032_RS21010 and VAB18032_RS11755.
- Malonyl-acyl-carrierprotein- + 2-methylbutyryl-ACP → CO2 + ACP + 4-methyl-3-oxo-hexanoyl-ACP in the cytosol. 4-methyl-3-oxo-hexanoyl-ACP:malonyl-[acyl-carrier-protein] C-acyltransferase (decarboxylating) (EC 2.3.1.0), encoded by VAB18032_RS22775 and VAB18032_RS11790 and VAB18032_RS02660 and VAB18032_RS20085 and VAB18032_RS20030 and VAB18032_RS02650 and VAB18032_RS22765.
- Isobutyryl-CoA + ACP ⇌ CoA + H+ + isobutyryl-ACP in the cytosol. 2-methylpropionyl-CoA:[acyl-carrier-protein] transferase (EC 2.3.1.0), encoded by VAB18032_RS13710 and VAB18032_RS12395 and VAB18032_RS19985 and VAB18032_RS12390 and VAB18032_RS11765 and VAB18032_RS22760 and VAB18032_RS21010 and VAB18032_RS11755.
- Malonyl-acyl-carrierprotein- + isobutyryl-ACP → CO2 + ACP + 4-methyl-3-oxo-pentanoyl-ACP in the cytosol. 2-methylpropionyl-ACP:malonyl-[acyl-carrier-protein] C-acyltransferase (decarboxylating) (EC 2.3.1.0), encoded by VAB18032_RS11790 and VAB18032_RS02660 and VAB18032_RS20085 and VAB18032_RS20030 and VAB18032_RS02650 and VAB18032_RS22775 and VAB18032_RS22765.
- CoA + 2 H+ + 14-methyl-hexa-decanoyl-ACP ⇌ fa12coa + ACP in the cytosol. 14-methyl-hexa-decanoyl-ACP:[acyl-carrier-protein] transferase (EC 2.3.1.0), encoded by VAB18032_RS13710 and VAB18032_RS12395 and VAB18032_RS19985 and VAB18032_RS12390 and VAB18032_RS11765 and VAB18032_RS22760 and VAB18032_RS21010 and VAB18032_RS11755.
- fa12coa + 1-anteisoheptadecanoyl-sn-glycerol 3-phosphate → CoA + H+ + 1,2-dianteisoheptadecanoyl-sn-glycerol 3-phosphate in the cytosol. anteisoheptadecanoyl-1-acylglycerol-3-phosphate O-acyltransferase (EC 2.3.1.51), encoded by VAB18032_RS06825 and VAB18032_RS23530 and VAB18032_RS24940 and VAB18032_RS24120.
- CTP + 1,2-dianteisoheptadecanoyl-sn-glycerol 3-phosphate ⇌ PPi + H+ + CDP-1,2-dianteisoheptadecanoylglycerol in the cytosol. anteisoheptadecanoyl-phosphatidate cytidylyltransferase (EC 2.7.7.41), encoded by VAB18032_RS07150.
- L-Serine + CDP-1,2-dianteisoheptadecanoylglycerol → CMP + 2 H+ + Dianteisoheptadecanoylphosphatidylserine in the cytosol. anteisoheptadecanoyl-CDPdiacylglycerol-serine O-phosphatidyltransferase (EC 2.7.8.8), encoded by VAB18032_RS25715.
- 2 H+ + Dianteisoheptadecanoylphosphatidylserine ⇌ CO2 + Dianteisoheptadecanoylphosphatidylethanolamine in the cytosol. anteisoheptadecanoyl-phosphatidylserine decarboxylase (EC 4.1.1.65), encoded by VAB18032_RS25710.
- 35.5403 H2O + 40.1102 ATP + 0.00309647 NAD + 0.00309647 NADP + 0.00309647 CoA + 0.00309647 FAD + 0.00309647 Pyridoxal phosphate + 0.00309647 S-Adenosyl-L-methionine + 0.219088 L-Glutamate + 0.00309647 Heme + 0.00309647 Mn2+ + 0.50987 Glycine + 0.00309647 Zn2+ + 0.427934 L-Alanine + 0.135407 GTP + 0.285438 L-Lysine + 0.200831 L-Aspartate + 0.00309647 GSH + 0.00309647 Sulfate + 0.246697 L-Arginine + 0.0841036 CTP + 0.219088 L-Glutamine + 0.179456 L-Serine + 0.00309647 TPP + 0.00309647 Cu2+ + 0.127801 L-Methionine + 0.0908319 UTP + 0.00309647 Ca2+ + 0.0472019 L-Tryptophan + 0.154519 L-Phenylalanine + 0.120677 L-Tyrosine + 0.0761465 L-Cysteine + 0.00309647 Tetrahydrofolate + 0.00309647 Cl- + 0.375389 L-Leucine + 0.00935406 dATP + 0.00309647 Putrescine + 0.0792636 L-Histidine + 0.184355 L-Proline + 0.200831 L-Asparagine + 0.00309647 Co2+ + 0.352233 L-Valine + 0.211073 L-Threonine + 0.00309647 Calomide + 0.00309647 10-Formyltetrahydrofolate + 0.00309647 K+ + 0.00309647 Riboflavin + 0.0226804 dGTP + 0.00309647 Mg + 0.00309647 Spermidine + 0.241799 L-Isoleucine + 0.00309647 5-Methyltetrahydrofolate + 0.0226804 dCTP + 0.00935406 TTP + 0.00309647 Siroheme + 0.0250106 Bactoprenyl diphosphate + 0.00309647 Fe2+ + 0.00309647 fe3 + 0.00309647 ACP + 0.00309647 2-Demethylmenaquinone 8 + 0.0250106 core oligosaccharide lipid A + 0.00309647 Menaquinone 8 + 0.010648 phosphatidylethanolamine dioctadecanoyl + 0.010648 Phosphatidylglycerol dioctadecanoyl + 0.00309647 Ubiquinone-8 + 0.0250106 Peptidoglycan polymer (n subunits) + 0.010648 Diisoheptadecanoylphosphatidylethanolamine + 0.010648 Dianteisoheptadecanoylphosphatidylethanolamine + 0.010648 Diisoheptadecanoylphosphatidylglycerol + 0.010648 Dianteisoheptadecanoylphosphatidylglycerol + 0.010648 Stearoylcardiolipin (B. subtilis) + 0.010648 Isoheptadecanoylcardiolipin (B. subtilis) + 0.010648 Anteisoheptadecanoylcardiolipin (B. subtilis) + Protein biosynthesis + DNA replication + RNA transcription → 40 ADP + 39.9969 Phosphate + 0.484587 PPi + 40 H+ + 0.00309647 Dimethylbenzimidazole + 0.00309647 Cobinamide + Biomass + 0.00309647 apo-ACP + 0.0250106 Peptidoglycan polymer (n-1 subunits) in the cytosol. GramNegativeBiomass auto biomass, no gene assigned.
- Prenol-45n teichoic acid-glucose substituted + Peptidoglycan polymer (n-1 subunits) ⇌ H+ + Undecaprenylphosphate + glycerol teichoic acid (n=45), linked, glucose substituted in the cytosol. Teichoic acid (glucose substituted) export (EC 3.6.3.40), encoded by VAB18032_RS09295.
- Prenol-45n teichoic acid + Peptidoglycan polymer (n-1 subunits) ⇌ H+ + Undecaprenylphosphate + glycerol teichoic acid (n=45), linked, unsubstituted in the cytosol. Teichoic acid (unsubstituted) export (EC 3.6.3.40), encoded by VAB18032_RS09295.
- Prenol-45n teichoic acid-alanine substituted + Peptidoglycan polymer (n-1 subunits) ⇌ H+ + Undecaprenylphosphate + glycerol teichoic acid (n=45), linked, D-ala substituted in the cytosol. Teichoic acid (D-alanine substituted) export (EC 3.6.3.40), encoded by VAB18032_RS09295.
- Undecaprenyl-diphospho-N-acetylmuramoyl--N-acetylglucosamine-L-ala-D-glu-meso-2-6-diaminopimeloyl-D-ala-D-ala + Peptidoglycan polymer (n-1 subunits) ⇌ Bactoprenyl diphosphate + Peptidoglycan polymer (n subunits) in the cytosol. Peptidoglycan subunit synthesis, encoded by VAB18032_RS24635 and VAB18032_RS29390 and VAB18032_RS28075 and VAB18032_RS23870 and VAB18032_RS20710.
- Glycerol-3-phosphate + CDP-1,2-dianteisoheptadecanoylglycerol ⇌ CMP + Dianteisoheptadecanoylphosphatidylglycerophosphate in the cytosol. anteisoheptadecanoyl-CDPdiacylglycerol:sn-glycerol-3-phosphate 3-phosphatidyltransferase (EC 2.7.8.5), encoded by VAB18032_RS16070 and VAB18032_RS07565 and VAB18032_RS09955 and VAB18032_RS21940.
- H2O + Dianteisoheptadecanoylphosphatidylglycerophosphate → Phosphate + H+ + Dianteisoheptadecanoylphosphatidylglycerol in the cytosol. anteisoheptadecanoyl-Phosphatidylglycerophosphate phosphohydrolase (EC 3.1.3.27), no gene assigned.
- 2 Dianteisoheptadecanoylphosphatidylglycerol → Glycerol + Anteisoheptadecanoylcardiolipin (B. subtilis) in the cytosol. anteisoheptadecanoyl-cardiolipin synthase, no gene assigned.
- Glycerol-3-phosphate + fa12coa → CoA + 1-anteisoheptadecanoyl-sn-glycerol 3-phosphate in the cytosol. anteisoheptadecanoyl-glycerol-3-phosphate O-acyltransferase (EC 2.3.1.15), encoded by VAB18032_RS06935.
- CoA + 2 H+ + 12-methyl-tetra-decanoyl-ACP ⇌ fa4coa + ACP in the cytosol. 12-methyl-tetra-decanoyl-ACP:[acyl-carrier-protein] transferase (EC 2.3.1.0), encoded by VAB18032_RS13710 and VAB18032_RS12395 and VAB18032_RS19985 and VAB18032_RS12390 and VAB18032_RS11765 and VAB18032_RS22760 and VAB18032_RS21010 and VAB18032_RS11755.
- Glycerol-3-phosphate + fa4coa → CoA + 1-anteisopentadecanoyl-sn-glycerol 3-phosphate in the cytosol. anteisopentadecanoyl-glycerol-3-phosphate O-acyltransferase (EC 2.3.1.15), encoded by VAB18032_RS06935.
- fa4coa + 1-anteisopentadecanoyl-sn-glycerol 3-phosphate → CoA + H+ + 1,2-dianteisopentadecanoyl-sn-glycerol 3-phosphate in the cytosol. anteisopentadecanoyl-1-acylglycerol-3-phosphate O-acyltransferase (EC 2.3.1.51), encoded by VAB18032_RS06825 and VAB18032_RS23530 and VAB18032_RS24940 and VAB18032_RS24120.
- CTP + 1,2-dianteisopentadecanoyl-sn-glycerol 3-phosphate ⇌ PPi + H+ + CDP-1,2-dianteisopentadecanoylglycerol in the cytosol. anteisopentadecanoyl-phosphatidate cytidylyltransferase (EC 2.7.7.41), encoded by VAB18032_RS07150.
- L-Serine + CDP-1,2-dianteisopentadecanoylglycerol → CMP + 2 H+ + Dianteisopentadecanoylphosphatidylserine in the cytosol. anteisopentadecanoyl-CDPdiacylglycerol-serine O-phosphatidyltransferase (EC 2.7.8.8), encoded by VAB18032_RS25715.
- 2 H+ + Dianteisopentadecanoylphosphatidylserine ⇌ CO2 + Dianteisopentadecanoylphosphatidylethanolamine in the cytosol. anteisopentadecanoyl-phosphatidylserine decarboxylase (EC 4.1.1.65), encoded by VAB18032_RS25710.
- Glycerol-3-phosphate + CDP-1,2-dianteisopentadecanoylglycerol ⇌ CMP + Dianteisopentadecanoylphosphatidylglycerophosphate in the cytosol. anteisopentadecanoyl-CDPdiacylglycerol:sn-glycerol-3-phosphate 3-phosphatidyltransferase (EC 2.7.8.5), encoded by VAB18032_RS16070 and VAB18032_RS07565 and VAB18032_RS09955 and VAB18032_RS21940.
- CoA + 2 H+ + 12-methyl-tridecanoyl-ACP ⇌ fa1coa + ACP in the cytosol. 12-methyl-tridecanoyl-ACP:[acyl-carrier-protein] transferase (EC 2.3.1.0), encoded by VAB18032_RS13710 and VAB18032_RS12395 and VAB18032_RS19985 and VAB18032_RS12390 and VAB18032_RS11765 and VAB18032_RS22760 and VAB18032_RS21010 and VAB18032_RS11755.
- fa1coa + 1-isotetradecanoyl-sn-glycerol 3-phosphate → CoA + H+ + 1,2-diisotetradecanoyl-sn-glycerol 3-phosphate in the cytosol. isotetradecanoyl-1-acylglycerol-3-phosphate O-acyltransferase (EC 2.3.1.51), encoded by VAB18032_RS06825 and VAB18032_RS23530 and VAB18032_RS24940 and VAB18032_RS24120.
- CTP + 1,2-diisotetradecanoyl-sn-glycerol 3-phosphate ⇌ PPi + H+ + CDP-1,2-diisotetradecanoylglycerol in the cytosol. isotetradecanoyl-phosphatidate cytidylyltransferase (EC 2.7.7.41), encoded by VAB18032_RS07150.
- L-Serine + CDP-1,2-diisotetradecanoylglycerol → CMP + 2 H+ + Diisotetradecanoylphosphatidylserine in the cytosol. isotetradecanoyl-CDPdiacylglycerol-serine O-phosphatidyltransferase (EC 2.7.8.8), encoded by VAB18032_RS25715.
- 2 H+ + Diisotetradecanoylphosphatidylserine ⇌ CO2 + Diisotetradecanoylphosphatidylethanolamine in the cytosol. isotetradecanoyl-phosphatidylserine decarboxylase (EC 4.1.1.65), encoded by VAB18032_RS25710.
- Glycerol-3-phosphate + CDP-1,2-diisotetradecanoylglycerol ⇌ CMP + Diisotetradecanoylphosphatidylglycerophosphate in the cytosol. isotetradecanoyl-CDPdiacylglycerol:sn-glycerol-3-phosphate 3-phosphatidyltransferase (EC 2.7.8.5), encoded by VAB18032_RS16070 and VAB18032_RS07565 and VAB18032_RS09955 and VAB18032_RS21940.
- Glycerol-3-phosphate + fa1coa → CoA + 1-isotetradecanoyl-sn-glycerol 3-phosphate in the cytosol. isotetradecanoyl-glycerol-3-phosphate O-acyltransferase (EC 2.3.1.15), encoded by VAB18032_RS06935.
- CoA + 2 H+ + 15-methyl-hexa-decanoyl-ACP ⇌ fa11coa + ACP in the cytosol. 15-methyl-hexa-decanoyl-ACP:[acyl-carrier-protein] transferase (EC 2.3.1.0), encoded by VAB18032_RS13710 and VAB18032_RS12395 and VAB18032_RS19985 and VAB18032_RS12390 and VAB18032_RS11765 and VAB18032_RS22760 and VAB18032_RS21010 and VAB18032_RS11755.
- Glycerol-3-phosphate + fa11coa → CoA + 1-isoheptadecanoyl-sn-glycerol 3-phosphate in the cytosol. isoheptadecanoyl-glycerol-3-phosphate O-acyltransferase (EC 2.3.1.15), encoded by VAB18032_RS06935.
- fa11coa + 1-isoheptadecanoyl-sn-glycerol 3-phosphate → CoA + H+ + 1,2-diisoheptadecanoyl-sn-glycerol 3-phosphate in the cytosol. isoheptadecanoyl-1-acylglycerol-3-phosphate O-acyltransferase (EC 2.3.1.51), encoded by VAB18032_RS06825 and VAB18032_RS23530 and VAB18032_RS24940 and VAB18032_RS24120.
- CTP + 1,2-diisoheptadecanoyl-sn-glycerol 3-phosphate ⇌ PPi + H+ + CDP-1,2-diisoheptadecanoylglycerol in the cytosol. isoheptadecanoyl-phosphatidate cytidylyltransferase (EC 2.7.7.41), encoded by VAB18032_RS07150.
- L-Serine + CDP-1,2-diisoheptadecanoylglycerol → CMP + 2 H+ + Diisoheptadecanoylphosphatidylserine in the cytosol. isoheptadecanoyl-CDPdiacylglycerol-serine O-phosphatidyltransferase (EC 2.7.8.8), encoded by VAB18032_RS25715.
- 2 H+ + Diisoheptadecanoylphosphatidylserine ⇌ CO2 + Diisoheptadecanoylphosphatidylethanolamine in the cytosol. isoheptadecanoyl-phosphatidylserine decarboxylase (EC 4.1.1.65), encoded by VAB18032_RS25710.
- Glycerol-3-phosphate + CDP-1,2-diisoheptadecanoylglycerol ⇌ CMP + Diisoheptadecanoylphosphatidylglycerophosphate in the cytosol. isoheptadecanoyl-CDPdiacylglycerol:sn-glycerol-3-phosphate 3-phosphatidyltransferase (EC 2.7.8.5), encoded by VAB18032_RS16070 and VAB18032_RS07565 and VAB18032_RS09955 and VAB18032_RS21940.
- H2O + Diisoheptadecanoylphosphatidylglycerophosphate → Phosphate + H+ + Diisoheptadecanoylphosphatidylglycerol in the cytosol. isoheptadecanoyl-Phosphatidylglycerophosphate phosphohydrolase (EC 3.1.3.27), no gene assigned.
- 2 Diisoheptadecanoylphosphatidylglycerol → Glycerol + Isoheptadecanoylcardiolipin (B. subtilis) in the cytosol. isoheptadecanoyl-cardiolipin synthase, no gene assigned.
- Isovaleryl-CoA + ACP ⇌ CoA + H+ + isovaleryl-ACP in the cytosol. 3-methylbutanoyl-CoA:[acyl-carrier-protein] transferase (EC 2.3.1.0), encoded by VAB18032_RS13710 and VAB18032_RS12395 and VAB18032_RS19985 and VAB18032_RS12390 and VAB18032_RS11765 and VAB18032_RS22760 and VAB18032_RS21010 and VAB18032_RS11755.
- Malonyl-acyl-carrierprotein- + isovaleryl-ACP → CO2 + ACP + 5-methyl-3-oxo-hexanoyl-ACP in the cytosol. 3-methylbutanoyl-ACP:malonyl-[acyl-carrier-protein] C-acyltransferase (decarboxylating) (EC 2.3.1.0), encoded by VAB18032_RS11790 and VAB18032_RS02660 and VAB18032_RS20085 and VAB18032_RS20030 and VAB18032_RS02650 and VAB18032_RS22775 and VAB18032_RS22765.
- NADPH + H+ + 5-methyl-3-oxo-hexanoyl-ACP ⇌ NADP + 5-methyl-3-hydroxy-hexanoyl-ACP in the cytosol. 5-methyl-3-oxo-hexanoyl-ACP:NADP+ oxidoreductase (EC 1.1.1.0), encoded by VAB18032_RS02630 and VAB18032_RS00815 and VAB18032_RS16165 and VAB18032_RS24805 and VAB18032_RS03770 and VAB18032_RS12630 and VAB18032_RS20970 and VAB18032_RS23345 and VAB18032_RS26560 and VAB18032_RS23435 and VAB18032_RS17495 and VAB18032_RS06275 and VAB18032_RS20780 and VAB18032_RS27070.
- 5-methyl-3-hydroxy-hexanoyl-ACP → H2O + 5-methyl-trans-hex-2-enoyl-ACP in the cytosol. 5-methyl-3-hydroxy-hexanoyl-ACP hydro-lyase (EC 4.2.1.0), no gene assigned.
- NADH + H+ + 5-methyl-trans-hex-2-enoyl-ACP → NAD + 5-methyl-hexanoyl-ACP in the cytosol. 5-methyl-trans-hex-2-enoyl-ACP:NAD+ oxidoreductase (A-specific) (EC 1.3.1.0), encoded by VAB18032_RS20775.
- Malonyl-acyl-carrierprotein- + 5-methyl-hexanoyl-ACP → CO2 + ACP + 7-methyl-3-oxo-octanoyl-ACP in the cytosol. 5-methyl-hexanoyl-ACP:malonyl-[acyl-carrier-protein] C-acyltransferase (decarboxylating) (EC 2.3.1.0), encoded by VAB18032_RS11790 and VAB18032_RS02660 and VAB18032_RS20085 and VAB18032_RS20030 and VAB18032_RS02650 and VAB18032_RS22775 and VAB18032_RS22765.
- NADPH + H+ + 7-methyl-3-oxo-octanoyl-ACP ⇌ NADP + 7-methyl-3-hydroxy-octanoyl-ACP in the cytosol. 7-methyl-3-oxo-octanoyl-ACP:NADP+ oxidoreductase (EC 1.1.1.0), encoded by VAB18032_RS02630 and VAB18032_RS00815 and VAB18032_RS16165 and VAB18032_RS24805 and VAB18032_RS03770 and VAB18032_RS12630 and VAB18032_RS20970 and VAB18032_RS23345 and VAB18032_RS20780 and VAB18032_RS23435 and VAB18032_RS17495 and VAB18032_RS06275 and VAB18032_RS26560 and VAB18032_RS27070.
- 7-methyl-3-hydroxy-octanoyl-ACP → H2O + 7-methyl-trans-oct-2-enoyl-ACP in the cytosol. 7-methyl-3-hydroxy-octanoyl-ACP hydro-lyase (EC 4.2.1.0), no gene assigned.
- NADH + H+ + 7-methyl-trans-oct-2-enoyl-ACP → NAD + 7-methyl-octanoyl-ACP in the cytosol. 7-methyl-trans-oct-2-enoyl-ACP:NAD+ oxidoreductase (A-specific) (EC 1.3.1.0), encoded by VAB18032_RS20775.
- Malonyl-acyl-carrierprotein- + 7-methyl-octanoyl-ACP → CO2 + ACP + 9-methyl-3-oxo-decanoyl-ACP in the cytosol. 7-methyl-octanoyl-ACP:malonyl-[acyl-carrier-protein] C-acyltransferase (decarboxylating) (EC 2.3.1.0), encoded by VAB18032_RS11790 and VAB18032_RS02660 and VAB18032_RS20085 and VAB18032_RS20030 and VAB18032_RS02650 and VAB18032_RS22775 and VAB18032_RS22765.
- NADPH + H+ + 9-methyl-3-oxo-decanoyl-ACP ⇌ NADP + 9-methyl-3-hydroxy-decanoyl-ACP in the cytosol. 9-methyl-3-oxo-decanoyl-ACP:NADP+ oxidoreductase (EC 1.1.1.0), encoded by VAB18032_RS00815 and VAB18032_RS02630 and VAB18032_RS16165 and VAB18032_RS24805 and VAB18032_RS03770 and VAB18032_RS12630 and VAB18032_RS20970 and VAB18032_RS23345 and VAB18032_RS20780 and VAB18032_RS23435 and VAB18032_RS17495 and VAB18032_RS06275 and VAB18032_RS26560 and VAB18032_RS27070.
- 9-methyl-3-hydroxy-decanoyl-ACP → H2O + 9-methyl-trans-dec-2-enoyl-ACP in the cytosol. 9-methyl-3-hydroxy-decanoyl-ACP hydro-lyase (EC 4.2.1.0), no gene assigned.
- NADH + H+ + 9-methyl-trans-dec-2-enoyl-ACP → NAD + 9-methyl-decanoyl-ACP in the cytosol. 9-methyl-trans-dec-2-enoyl-ACP:NAD+ oxidoreductase (A-specific) (EC 1.3.1.0), encoded by VAB18032_RS20775.
- Malonyl-acyl-carrierprotein- + 9-methyl-decanoyl-ACP → CO2 + ACP + 11-methyl-3-oxo-dodecanoyl-ACP in the cytosol. 9-methyl-decanoyl-ACP:malonyl-[acyl-carrier-protein] C-acyltransferase (decarboxylating) (EC 2.3.1.0), encoded by VAB18032_RS11790 and VAB18032_RS02660 and VAB18032_RS20085 and VAB18032_RS20030 and VAB18032_RS02650 and VAB18032_RS22775 and VAB18032_RS22765.
- NADPH + H+ + 11-methyl-3-oxo-dodecanoyl-ACP ⇌ NADP + 11-methyl-3-hydroxy-dodecanoyl-ACP in the cytosol. 11-methyl-3-oxo-dodecanoyl-ACP:NADP+ oxidoreductase (EC 1.1.1.0), encoded by VAB18032_RS00815 and VAB18032_RS02630 and VAB18032_RS16165 and VAB18032_RS24805 and VAB18032_RS03770 and VAB18032_RS12630 and VAB18032_RS20970 and VAB18032_RS23435 and VAB18032_RS23345 and VAB18032_RS26560 and VAB18032_RS17495 and VAB18032_RS06275 and VAB18032_RS20780 and VAB18032_RS27070.
- 11-methyl-3-hydroxy-dodecanoyl-ACP → H2O + 11-methyl-trans-dodec-2-enoyl-ACP in the cytosol. 11-methyl-3-hydroxy-dodecanoyl-ACP hydro-lyase (EC 4.2.1.0), no gene assigned.
- NADH + H+ + 11-methyl-trans-dodec-2-enoyl-ACP → NAD + 11-methyl-dodecanoyl-ACP in the cytosol. 11-methyl-trans-dodec-2-enoyl-ACP:NAD+ oxidoreductase (A-specific) (EC 1.3.1.0), encoded by VAB18032_RS20775.
- Malonyl-acyl-carrierprotein- + 11-methyl-dodecanoyl-ACP → CO2 + ACP + 13-methyl-3-oxo-tetra-decanoyl-ACP in the cytosol. 11-methyl-dodecanoyl-ACP:malonyl-[acyl-carrier-protein] C-acyltransferase (decarboxylating) (EC 2.3.1.0), encoded by VAB18032_RS11790 and VAB18032_RS02660 and VAB18032_RS20085 and VAB18032_RS20030 and VAB18032_RS02650 and VAB18032_RS22775 and VAB18032_RS22765.
- NADPH + H+ + 13-methyl-3-oxo-tetra-decanoyl-ACP ⇌ NADP + 13-methyl-3-hydroxy-tetra-decanoyl-ACP in the cytosol. 13-methyl-3-oxo-tetra-decanoyl-ACP:NADP+ oxidoreductase (EC 1.1.1.0), encoded by VAB18032_RS00815 and VAB18032_RS02630 and VAB18032_RS16165 and VAB18032_RS24805 and VAB18032_RS03770 and VAB18032_RS12630 and VAB18032_RS20970 and VAB18032_RS23435 and VAB18032_RS23345 and VAB18032_RS26560 and VAB18032_RS17495 and VAB18032_RS06275 and VAB18032_RS20780 and VAB18032_RS27070.
- 13-methyl-3-hydroxy-tetra-decanoyl-ACP → H2O + 13-methyl-trans-tetra-dec-2-enoyl-ACP in the cytosol. 13-methyl-3-hydroxy-tetra-decanoyl-ACP hydro-lyase (EC 4.2.1.0), no gene assigned.
- NADH + H+ + 13-methyl-trans-tetra-dec-2-enoyl-ACP → NAD + 13-methyl-tetra-decanoyl-ACP in the cytosol. 13-methyl-trans-tetra-dec-2-enoyl-ACP:NAD+ oxidoreductase (A-specific) (EC 1.3.1.0), encoded by VAB18032_RS20775.
- Malonyl-acyl-carrierprotein- + 13-methyl-tetra-decanoyl-ACP → CO2 + ACP + 15-methyl-3-oxo-hexa-decanoyl-ACP in the cytosol. 13-methyl-tetra-decanoyl-ACP:malonyl-[acyl-carrier-protein] C-acyltransferase (decarboxylating) (EC 2.3.1.0), encoded by VAB18032_RS11790 and VAB18032_RS02660 and VAB18032_RS20085 and VAB18032_RS20030 and VAB18032_RS02650 and VAB18032_RS22775 and VAB18032_RS22765.
- NADPH + H+ + 15-methyl-3-oxo-hexa-decanoyl-ACP ⇌ NADP + 15-methyl-3-hydroxy-hexa-decanoyl-ACP in the cytosol. 15-methyl-3-oxo-hexa-decanoyl-ACP:NADP+ oxidoreductase (EC 1.1.1.0), encoded by VAB18032_RS02630 and VAB18032_RS00815 and VAB18032_RS16165 and VAB18032_RS24805 and VAB18032_RS03770 and VAB18032_RS12630 and VAB18032_RS20970 and VAB18032_RS23345 and VAB18032_RS20780 and VAB18032_RS23435 and VAB18032_RS17495 and VAB18032_RS06275 and VAB18032_RS26560 and VAB18032_RS27070.
- 15-methyl-3-hydroxy-hexa-decanoyl-ACP → H2O + 15-methyl-trans-hexa-dec-2-enoyl-ACP in the cytosol. 15-methyl-3-hydroxy-hexa-decanoyl-ACP hydro-lyase (EC 4.2.1.0), no gene assigned.
- NADH + H+ + 15-methyl-trans-hexa-dec-2-enoyl-ACP → NAD + 15-methyl-hexa-decanoyl-ACP in the cytosol. 15-methyl-trans-hexa-dec-2-enoyl-ACP:NAD+ oxidoreductase (A-specific) (EC 1.3.1.0), encoded by VAB18032_RS20775.
- NADPH + H+ + 4-methyl-3-oxo-pentanoyl-ACP ⇌ NADP + 4-methyl-3-hydroxy-pentanoyl-ACP in the cytosol. 4-methyl-3-oxo-pentanoyl-ACP:NADP+ oxidoreductase (EC 1.1.1.0), encoded by VAB18032_RS00815 and VAB18032_RS02630 and VAB18032_RS16165 and VAB18032_RS24805 and VAB18032_RS03770 and VAB18032_RS12630 and VAB18032_RS20970 and VAB18032_RS23435 and VAB18032_RS23345 and VAB18032_RS26560 and VAB18032_RS17495 and VAB18032_RS06275 and VAB18032_RS20780 and VAB18032_RS27070.
- NADPH + H+ + 4-methyl-3-oxo-hexanoyl-ACP ⇌ NADP + 4-methyl-3-hydroxy-hexanoyl-ACP in the cytosol. 4-methyl-3-oxo-hexanoyl-ACP:NADP+ oxidoreductase (EC 1.1.1.0), encoded by VAB18032_RS00815 and VAB18032_RS02630 and VAB18032_RS16165 and VAB18032_RS24805 and VAB18032_RS03770 and VAB18032_RS12630 and VAB18032_RS20970 and VAB18032_RS23345 and VAB18032_RS23435 and VAB18032_RS26560 and VAB18032_RS17495 and VAB18032_RS06275 and VAB18032_RS20780 and VAB18032_RS27070.
- 4-methyl-3-hydroxy-hexanoyl-ACP → H2O + 4-methyl-trans-hex-2-enoyl-ACP in the cytosol. 4-methyl-3-hydroxy-hexanoyl-ACP hydro-lyase (EC 4.2.1.0), no gene assigned.
- NADH + H+ + 4-methyl-trans-hex-2-enoyl-ACP → NAD + 4-methyl-hexanoyl-ACP in the cytosol. 4-methyl-trans-hex-2-enoyl-ACP:NAD+ oxidoreductase (A-specific) (EC 1.3.1.0), encoded by VAB18032_RS20775.
- Malonyl-acyl-carrierprotein- + 4-methyl-hexanoyl-ACP → CO2 + ACP + 6-methyl-3-oxo-octanoyl-ACP in the cytosol. 4-methyl-hexanoyl-ACP:malonyl-[acyl-carrier-protein] C-acyltransferase (decarboxylating) (EC 2.3.1.0), encoded by VAB18032_RS11790 and VAB18032_RS02660 and VAB18032_RS20085 and VAB18032_RS20030 and VAB18032_RS02650 and VAB18032_RS22775 and VAB18032_RS22765.
- NADPH + H+ + 6-methyl-3-oxo-octanoyl-ACP ⇌ NADP + 6-methyl-3-hydroxy-octanoyl-ACP in the cytosol. 6-methyl-3-oxo-octanoyl-ACP:NADP+ oxidoreductase (EC 1.1.1.0), encoded by VAB18032_RS02630 and VAB18032_RS00815 and VAB18032_RS16165 and VAB18032_RS24805 and VAB18032_RS03770 and VAB18032_RS12630 and VAB18032_RS20970 and VAB18032_RS23345 and VAB18032_RS20780 and VAB18032_RS23435 and VAB18032_RS17495 and VAB18032_RS06275 and VAB18032_RS26560 and VAB18032_RS27070.
- 6-methyl-3-hydroxy-octanoyl-ACP → H2O + 6-methyl-trans-oct-2-enoyl-ACP in the cytosol. 6-methyl-3-hydroxy-octanoyl-ACP hydro-lyase (EC 4.2.1.0), no gene assigned.
- NADH + H+ + 6-methyl-trans-oct-2-enoyl-ACP → NAD + 6-methyl-octanoyl-ACP in the cytosol. 6-methyl-trans-oct-2-enoyl-ACP:NAD+ oxidoreductase (A-specific) (EC 1.3.1.0), encoded by VAB18032_RS20775.
- Malonyl-acyl-carrierprotein- + 6-methyl-octanoyl-ACP → CO2 + ACP + 8-methyl-3-oxo-decanoyl-ACP in the cytosol. 6-methyl-octanoyl-ACP:malonyl-[acyl-carrier-protein] C-acyltransferase (decarboxylating) (EC 2.3.1.0), encoded by VAB18032_RS11790 and VAB18032_RS02660 and VAB18032_RS20085 and VAB18032_RS20030 and VAB18032_RS02650 and VAB18032_RS22775 and VAB18032_RS22765.
- NADPH + H+ + 8-methyl-3-oxo-decanoyl-ACP ⇌ NADP + 8-methyl-3-hydroxy-decanoyl-ACP in the cytosol. 8-methyl-3-oxo-decanoyl-ACP:NADP+ oxidoreductase (EC 1.1.1.0), encoded by VAB18032_RS02630 and VAB18032_RS00815 and VAB18032_RS16165 and VAB18032_RS24805 and VAB18032_RS03770 and VAB18032_RS12630 and VAB18032_RS20970 and VAB18032_RS23345 and VAB18032_RS20780 and VAB18032_RS23435 and VAB18032_RS17495 and VAB18032_RS06275 and VAB18032_RS26560 and VAB18032_RS27070.
- 8-methyl-3-hydroxy-decanoyl-ACP → H2O + 8-methyl-trans-dec-2-enoyl-ACP in the cytosol. 8-methyl-3-hydroxy-decanoyl-ACP hydro-lyase (EC 4.2.1.0), no gene assigned.
- NADH + H+ + 8-methyl-trans-dec-2-enoyl-ACP → NAD + 8-methyl-decanoyl-ACP in the cytosol. 8-methyl-trans-dec-2-enoyl-ACP:NAD+ oxidoreductase (A-specific) (EC 1.3.1.0), encoded by VAB18032_RS20775.
- Malonyl-acyl-carrierprotein- + 8-methyl-decanoyl-ACP → CO2 + ACP + 10-methyl-3-oxo-dodecanoyl-ACP in the cytosol. 8-methyl-decanoyl-ACP:malonyl-[acyl-carrier-protein] C-acyltransferase (decarboxylating) (EC 2.3.1.0), encoded by VAB18032_RS22775 and VAB18032_RS11790 and VAB18032_RS02660 and VAB18032_RS20085 and VAB18032_RS20030 and VAB18032_RS02650 and VAB18032_RS22765.
- NADPH + H+ + 10-methyl-3-oxo-dodecanoyl-ACP ⇌ NADP + 10-methyl-3-hydroxy-dodecanoyl-ACP in the cytosol. 10-methyl-3-oxo-dodecanoyl-ACP:NADP+ oxidoreductase (EC 1.1.1.0), encoded by VAB18032_RS00815 and VAB18032_RS02630 and VAB18032_RS16165 and VAB18032_RS24805 and VAB18032_RS03770 and VAB18032_RS12630 and VAB18032_RS20970 and VAB18032_RS23435 and VAB18032_RS23345 and VAB18032_RS26560 and VAB18032_RS17495 and VAB18032_RS06275 and VAB18032_RS20780 and VAB18032_RS27070.
- 10-methyl-3-hydroxy-dodecanoyl-ACP → H2O + 10-methyl-trans-dodec-2-enoyl-ACP in the cytosol. 10-methyl-3-hydroxy-dodecanoyl-ACP hydro-lyase (EC 4.2.1.0), no gene assigned.
- NADH + H+ + 10-methyl-trans-dodec-2-enoyl-ACP → NAD + 10-methyl-dodecanoyl-ACP in the cytosol. 10-methyl-trans-dodec-2-enoyl-ACP:NAD+ oxidoreductase (A-specific) (EC 1.3.1.0), encoded by VAB18032_RS20775.
- Malonyl-acyl-carrierprotein- + 10-methyl-dodecanoyl-ACP → CO2 + ACP + 12-methyl-3-oxo-tetra-decanoyl-ACP in the cytosol. 10-methyl-dodecanoyl-ACP:malonyl-[acyl-carrier-protein] C-acyltransferase (decarboxylating) (EC 2.3.1.0), encoded by VAB18032_RS11790 and VAB18032_RS02660 and VAB18032_RS20085 and VAB18032_RS20030 and VAB18032_RS02650 and VAB18032_RS22775 and VAB18032_RS22765.
- NADPH + H+ + 12-methyl-3-oxo-tetra-decanoyl-ACP ⇌ NADP + 12-methyl-3-hydroxy-tetra-decanoyl-ACP in the cytosol. 12-methyl-3-oxo-tetra-decanoyl-ACP:NADP+ oxidoreductase (EC 1.1.1.0), encoded by VAB18032_RS02630 and VAB18032_RS00815 and VAB18032_RS16165 and VAB18032_RS24805 and VAB18032_RS03770 and VAB18032_RS12630 and VAB18032_RS20970 and VAB18032_RS23345 and VAB18032_RS20780 and VAB18032_RS23435 and VAB18032_RS17495 and VAB18032_RS06275 and VAB18032_RS26560 and VAB18032_RS27070.
- 12-methyl-3-hydroxy-tetra-decanoyl-ACP → H2O + 12-methyl-trans-tetra-dec-2-enoyl-ACP in the cytosol. 12-methyl-3-hydroxy-tetra-decanoyl-ACP hydro-lyase (EC 4.2.1.0), no gene assigned.
- NADH + H+ + 12-methyl-trans-tetra-dec-2-enoyl-ACP → NAD + 12-methyl-tetra-decanoyl-ACP in the cytosol. 12-methyl-trans-tetra-dec-2-enoyl-ACP:NAD+ oxidoreductase (A-specific) (EC 1.3.1.0), encoded by VAB18032_RS20775.